AGORA2 Ruminococcus nov ERR2230055: genome-scale metabolic model of Ruminococcus nov ERR2230055 (version 2.01)
AGORA2 reconstructs the metabolism of human-associated microbes: drafts from KBase/ModelSEED refined with the DEMETER pipeline (Heinken et al. 2023, PMID 36658342).

The model has 886 reactions, 866 metabolites and 534 genes. Metabolites by compartment: cytosol 771, extracellular space 95.

Subsystems (reactions, genes):
- Glycerophospholipid metabolism: 155, 13
- Exchange/demand reaction: 102, 114
- Transport, extracellular: 94, 57
- Fatty acid synthesis: 76, 5
- Nucleotide interconversion: 33, 22
- Cell wall biosynthesis: 27, 19
- Vitamin B12 metabolism: 22, 13
- Glycolysis/gluconeogenesis: 22, 20
- Valine, leucine, and isoleucine metabolism: 19, 10
- Peptide metabolism: 18, 2
- NAD metabolism: 18, 15
- Folate metabolism: 15, 8
- Pyruvate metabolism: 14, 14
- Arginine and proline metabolism: 13, 13
- Ubiquinone and other terpenoid-quinone biosynthesis: 13, 0
- Pyrimidine synthesis: 12, 18
- Purine synthesis: 11, 10
- Methionine and cysteine metabolism: 11, 11
- Starch and sucrose metabolism: 11, 12
- Glycine, serine, alanine, and threonine metabolism: 11, 10
- Pentose phosphate pathway: 11, 13
- Histidine metabolism: 10, 12
- Terpenoid backbone biosynthesis: 10, 7
- Phenylalanine metabolism: 10, 12
- Aminosugar metabolism: 9, 9
- Fructose and mannose metabolism: 9, 13
- Tryptophan metabolism: 8, 6
- Vitamin B6 metabolism: 7, 6
- Purine catabolism: 7, 4
- Citric acid cycle: 7, 8
- CoA synthesis: 7, 6
- Pyrimidine catabolism: 6, 5
- Cholesterol metabolism: 6, 2
- Lysine metabolism: 5, 5
- Urea cycle: 5, 4
- Alanine and aspartate metabolism: 5, 5
- Plant polysaccharide degradation: 5, 6
- Reactions with no subsystem: 5, 8
- Vitamin B2 metabolism: 5, 5
- Galactose metabolism: 5, 9
- Glutamate metabolism: 5, 6
- Nucleotide salvage pathway: 4, 4
- Fatty acid oxidation: 3, 3
- Pentose and glucuronate interconversions: 3, 4
- Unassigned: 3, 3
- Tyrosine metabolism: 3, 6
- Butanoate metabolism: 2, 1
- Glutathione metabolism: 2, 2
- Nucleotide sugar metabolism: 2, 2
- Lipopolysaccharide biosynthesis: 2, 2
- Propanoate metabolism: 2, 3
- ROS detoxification: 2, 3
- Thiamine metabolism: 2, 4
- Aminobenzoate degradation: 1, 1
- Biotin metabolism: 1, 3
- Benzoate degradation: 1, 2
- Methane metabolism: 1, 3
- Heme synthesis: 1, 1
- tRNA Charging: 1, 1
- Tetrahydrobiopterin metabolism: 1, 1
- Biosynthesis of siderophore group nonribosomal peptides: 1, 2
- Glyoxylate and dicarboxylate metabolism: 1, 1
- Oxidative phosphorylation: 1, 1
- Naphthalene degradation: 1, 1
- Sulfur metabolism: 1, 1